Gut microbiome atlas model msp_0383: D-Alanine metabolism
Organism: Dialister succinatiphilus (metagenomic species pangenome msp_0383)
3 reactions.
The model file names no subsystems; reactions are grouped by the subsystem or pathway that their identifiers have in BiGG, VMH, KEGG or MetaCyc, so a group may be only a fragment of its pathway.

- L-Alanine <-> D-Alanine in the cytosol. L-Alanine racemase (EC 5.1.1.1), no gene assigned.
- 2-Oxoglutarate + D-Alanine <-> Pyruvate + D-Glutamate in the cytosol. D-Alanine:2-oxoglutarate aminotransferase (EC 2.6.1.21), no gene assigned.
- ATP + 2 D-Alanine -> ADP + Phosphate + H+ + Ala-Ala in the cytosol. D-AlanineD-Alanine ligase (ADP-forming) (EC 6.3.2.4), no gene assigned.